Bacteria_sp_5 (MetabioinfomicsLab/Sanguineti_2025_code): seed.pwy553
Organism: an organism or community that the file does not name
3 reactions and 2 genes.

1. UDPglucose 4-epimerase (rxn00214_c0), EC 5.1.3.2
   UDP-glucose <=> UDP-galactose  (cytosol)
   Genes: mca_mca_bin_89263_contig_172886_333_1256 or mca_mca_bin_89263_contig_21065_754_2

2. UDP-N-acetyl-D-glucosamine 4-epimerase (rxn00295_c0), EC 5.1.3.2
   UDP-N-acetylglucosamine <=> UDP-N-acetyl-D-galactosamine  (cytosol)
   Genes: mca_mca_bin_89263_contig_172886_333_1256 or mca_mca_bin_89263_contig_21065_754_2

3. dTDPglucose 4-epimerase (rxn02138_c0), EC 5.1.3.2
   dTDPglucose <=> dTDP-galactose  (cytosol)
   Genes: mca_mca_bin_89263_contig_172886_333_1256 or mca_mca_bin_89263_contig_21065_754_2